Exchange/demand reaction in an organism or community that the file does not name
Subsystem of MegaModel for ASV00903 from 7 GCFs (ModelSEED/ProjectNotebooks), a genome-scale metabolic model of an organism or community that the file does not name. It holds 129 reactions and 110 genes.
The model file names no subsystems; reactions are grouped by the subsystem or pathway that their identifiers have in BiGG, VMH, KEGG or MetaCyc, so a group may be only a fragment of its pathway.

1. Demand for ATP, Cytosolic
   ATP + Water => ADP + proton + hydrogenphosphate  (cytosol)

2. DNA replication
   => DNA replication  (cytosol)
   Genes: LCK_RS06595 and LCK_RS03550 and LCK_RS00025 and LCK_RS02505 and LCK_RS01780 and LCK_RS05660 and LCK_RS06870 and LCK_RS00030 and unknown gene and LCK_RS07730 and LCK_RS00010 and LCK_RS03780 and LCK_RS03835 and LCK_RS05665 and LCK_RS02665 and LCK_RS03510 and LCK_RS03515 and LCK_RS03655 and LCK_RS07755 and LCK_RS02510 and unknown gene and LCK_RS00005 and LCK_RS00870

3. Protein biosynthesis
   => Protein biosynthesis  (cytosol)
   Genes: LCK_RS08070 and LCK_RS08000 and LCK_RS06845 and (LCK_RS09620 or LCK_RS05650) and LCK_RS00135 and LCK_RS08105 and LCK_RS05645 and LCK_RS08935 and LCK_RS03370 and LCK_RS08075 and LCK_RS08160 and LCK_RS00865 and LCK_RS08095 and LCK_RS02670 and LCK_RS07270 and LCK_RS02965 and LCK_RS08035 and LCK_RS02805 and LCK_RS08130 and LCK_RS01895 and LCK_RS06365 and LCK_RS00885 and LCK_RS01035 and LCK_RS08050 and LCK_RS08045 and LCK_RS08100 and LCK_RS01115 and LCK_RS02710 and LCK_RS00875 and LCK_RS08115 and LCK_RS08120 and LCK_RS07785 and LCK_RS05130 and LCK_RS08085 and LCK_RS08205 and LCK_RS08155 and LCK_RS08330 and LCK_RS05950 and LCK_RS02460 and LCK_RS03455 and LCK_RS08230 and LCK_RS01890 and LCK_RS09625 and LCK_RS07780 and LCK_RS06865 and LCK_RS07775 and LCK_RS01905 and LCK_RS05250 and LCK_RS07995 and LCK_RS08135 and LCK_RS05255 and LCK_RS06860 and LCK_RS08145 and LCK_RS08090 and LCK_RS03485 and LCK_RS08110 and LCK_RS06245 and LCK_RS02970 and LCK_RS06850 and LCK_RS06855 and LCK_RS05025 and LCK_RS08140 and LCK_RS05045 and LCK_RS07290 and LCK_RS01565 and LCK_RS01220 and LCK_RS03025 and LCK_RS00820 and LCK_RS08080 and unknown gene and LCK_RS08165 and LCK_RS05020 and LCK_RS08125 and LCK_RS02945 and LCK_RS08200 and LCK_RS03460 and LCK_RS08150

4. RNA transcription
   => RNA transcription  (cytosol)
   Genes: LCK_RS08930 and LCK_RS07905 and (LCK_RS07910 or LCK_RS04295) and unknown gene and LCK_RS03840 and LCK_RS03575 and LCK_RS08040 and LCK_RS00945 and LCK_RS05635 and LCK_RS00950 and unknown gene and LCK_RS06600 and LCK_RS06180

Boundary reactions, cytosol, leaves the system: 2-(Hydroxymethyl)phenol; 5-deoxyribose; Hydroquinone; L-homocysteine; KDO(2)-lipid IV(A) with laurate; teichuronic acid (GlcA + GalNac, 45 repeating unit).

Boundary reactions, cytosol, both ways: 4,5-dihydroxy-2,3-pentanedione; Produced biomass; Peptidoglycan polymer (n-1 subunits).

Boundary reactions, extracellular space, both ways: meso-2,6-Diaminoheptanedioate; Acetate; Acetaldehyde; N-acetyl-D-glucosamine; 2-Oxoglutarate; D-alanine; L-alanyl-L-aspartate; L-alanyl-L-glutamine; L-alanyl-L-glutamate; L-alanylglycine; L-alanyl-L-histidine; L-alanyl-L-leucine; L-alanyl-L-threonine; Allantoin; L-arabinose; Arbutin; L-arginine; Arsenobetaine; L-asparagine; Biotin; benzoate; Benzamide; calcium(2+); Cadmium; cellobiose; L-cysteinylglycine; Chloride; Carbon dioxide; Co2+; cytosine; crotonobetaine; Cu2+; Dextrin; Gemcitabine; 2,2-Difluorodeoxyuridine; Diacetyl; Ethanol; Fe2+; Fe3+; Folate; D-Fructose; D-Galactose; galactitol; D-Glucosamine; gamma-butyrobetaine; D-glucose; D-gluconate; L-glutamine; Glycine; Glycyl-L-asparagine; Glycyl-L-aspartate; glycine betaine; Glycerol; Glycerol 3-phosphate; Gly-Cys; Glycyl-L-glutamine; Glycyl-L-glutamate; Glycylleucine; Glycyl-L-methionine; Glycylphenylalanine; Glycylproline; Glycyl-L-tyrosine; proton; Water; Hg2+; L-histidine; Hypoxanthine; L-isoleucine; potassium; D-lactate; Lactulose; L-leucine; L-lysine; L-malate; Maltose; D-Mannose; D-Methionine; L-methionine; L-methionyl-L-alanine; L-methionine-R-sulfoxide; L-Methionine Sulfoxide; magnesium; Mn2+; D-Mannitol; Sodium; Ammonium; nickel; NMN; O2; Ornithine; Lead; L-phenylalanine; Protoheme; hydrogenphosphate; (R)-Pantothenate; L-proline; Putrescine; Ubiquinone-8; Riboflavin; Salicin; D-glucitol; D-serine; L-serine; Siroheme; sulfate; Spermidine; Succinate; Sucrose; Thiamin; Trehalose; L-tryptophan; L-tyrosine; uracil; L-valine; aldehydo-D-xylose; Zinc.